Biosynthesis of various plant secondary metabolites - Campylobacter jejuni subsp. jejuni ICDCCJ07001
KEGG pathway cjn00999
Organism: Campylobacter jejuni subsp. jejuni ICDCCJ07001 (Prokaryotes > Bacteria > Campylobacterota > Campylobacter)
Genes are placed on KEGG's reference pathway by orthology. The organism may not use every step.
Class: Metabolism > Biosynthesis of other secondary metabolites

## Reactions
  L-Methionine => S-Adenosyl-L-methionine. Orthophosphate + Diphosphate + S-Adenosyl-L-methionine <=> ATP + L-Methionine + H2O (R00177, EC 2.5.1.6). Catalysed by S-adenosylmethionine synthetase: ICDCCJ07001_1054.
  3-Dehydroshikimate => 3,5-Dehydroshikimate. 3-Dehydroshikimate + NADP+ <=> 3,5-Dehydroshikimate + NADPH + H+ (R12885, EC 1.1.1.25). Catalysed by shikimate dehydrogenase: ICDCCJ07001_369.
